One subsystem of SRR9205712.asm1 (Gibbons-Lab/2021_microbiome_course_data), a genome-scale metabolic model of an organism or community that the file does not name: 6 reactions and 3 genes.
The model file names no subsystems; reactions are grouped by the subsystem or pathway that their identifiers have in BiGG, VMH, KEGG or MetaCyc, so a group may be only a fragment of its pathway.

1. L-aminoadipate-semialdehyde dehydrogenase (NADH), EC 1.2.1.31
   L 2 Aminoadipate 6 semialdehyde + H2O + NAD+ → L 2 Aminoadipate + 2 H+ + NADH  (cytosol)
   Rhea 12308, 12309; KEGG R03102; MetaNetX MNXR95158

2. 2 aminoadipate transaminase, EC 2.6.1.39
   2 Oxoadipate + L-Glutamate ⇌ L 2 Aminoadipate + 2-Oxoglutarate  (cytosol)
   Genes: k141_51_233
   Rhea 12601, 12602; KEGG R01939; MetaNetX MNXR95160

3. Glutaryl-CoA synthetase, EC 6.2.1.6
   ATP + CoA + Glutarate → ADP + Glutaryl-CoA mitochondria + Phosphate  (cytosol)
   Genes: k141_112_150
   Rhea 14169, 14170; KEGG R02402; MetaNetX MNXR100212

4. Glutaryl CoAdihydrolipoamide S succinyltransferase, EC 2.3.1.61
   S-Glutaryldihydrolipoamide + CoA ⇌ Dihydrolipoamide + Glutaryl-CoA mitochondria  (cytosol)
   Genes: k141_59_31
   MetaNetX MNXR100213

5. Glutaryl-CoA dehydrogenase (citosol), EC 1.3.8.6, 1.3.99.7
   FAD + Glutaryl-CoA mitochondria + H+ → Crotonoyl-CoA + CO2 + FADH2  (cytosol)
   Rhea 13389, 13390; KEGG R02487; MetaNetX MNXR100293

6. 2 Oxoadipatelipoamde 2 oxidoreductase decarboxylating and acceptor succinylating, EC 1.2.4.2
   2 Oxoadipate + H+ + Lipoamide → S-Glutaryldihydrolipoamide + CO2  (cytosol)
   Genes: k141_59_31
   MetaNetX MNXR102246

Genes: k141_51_233, k141_112_150, k141_59_31

Subsystem: Lysine metabolism